Pentose and glucuronate interconversions in Mycobacterium kansasii
Subsystem of 1768.39 (emmamglass/ProbioticsAndWomensHealth), a genome-scale metabolic model of Mycobacterium kansasii. It holds 9 reactions and 23 genes.
The model file names no subsystems; reactions are grouped by the subsystem or pathway that their identifiers have in BiGG, VMH, KEGG or MetaCyc, so a group may be only a fragment of its pathway.
The model names genes by KEGG entries, such as mkn:MKAN_20970. These are probably homologs, not this organism's own genes.

reaction | equation | compartment | EC | gene rule | PMID
2,5-dioxopentanoate:NADP+ 5-oxidoreductase | 2,5-Dioxopentanoate + H2O + NADP <=> NADPH + 2-Oxoglutarate + 2 H+ | cytosol | 1.2.1.26, 1.2.1.3 | mkn:MKAN_20970 or mkn:MKAN_22845 or mkn:MKAN_11260 or mkn:MKAN_16070 or mkn:MKAN_16665 or mkn:MKAN_07650 or mkn:MKAN_07165 or mkn:MKAN_09825 or mkn:MKAN_05790 or mfj:MFLOJ_55470 or mxe:MYXE_01740 | -
GALU | UTP + Glucose-1-phosphate <=> PPi + UDP-glucose | cytosol | 2.7.7.9 | dao:Desac_2149 or mkn:MKAN_08825 | -
2-Dehydro-3-deoxy-D-gluconate:NAD+ 5-oxidoreductase | 2-keto-3-deoxygluconate + NAD <=> 2,5-Diketo-3-deoxy-D-gluconate + NADH + H+ | cytosol | 1.1.1.125, 1.1.1.127 | mtc:MT1753.1 or now:GBF35_26585 or mkn:MKAN_26895 | -
D-xylose:NADP+ 1-oxidoreductase | beta-D-Xylose + NADP <=> D-Xylonolactone + NADPH + H+ | cytosol | 1.1.1.179 | plw:D5F53_10085 or hdl:HALDL1_11940 | -
D-xylose:NAD+ 1-oxidoreductase | NAD + beta-D-Xylose <=> NADH + H+ + D-Xylonolactone | cytosol | 1.1.1.121 | plw:D5F53_10085 or hdl:HALDL1_11940 | -
2,3-cis-polyol(DPN) dehydrogenase (C3-5) | Xylitol + NAD <=> D-Lyxulose + NADH + H+ | cytosol | 1.1.1.9 | bmet:BMMGA3_13950 or nar:Saro_3643 | -
Xylulokinase | ATP + D-Lyxulose <=> ADP + H+ + D-Xylulose5-phosphate | cytosol | 2.7.1.17 | mkn:MKAN_19815 | -
Ribulose Phosphate 3 Epimerase | L-ribulose-5-phosphate <=> L-Xylulose 5-phosphate | cytosol | 5.-.-.-, 5.1.3.1, 5.1.3.22 | mmi:MMAR_2510 | -
Ribitol:NAD+ 2-oxidoreductase | Ribitol + NAD <=> alpha-D-Ribulose + NADH + H+ | cytosol | 1.1.1.56 | mmw:Mmwyl1_1991 | -